Fructose and mannose metabolism in an organism or community that the file does not name
Subsystem of SRR9220012.asm1 (Gibbons-Lab/2021_microbiome_course_data), a genome-scale metabolic model of an organism or community that the file does not name. It holds 8 reactions and 14 genes.
The model file names no subsystems; reactions are grouped by the subsystem or pathway that their identifiers have in BiGG, VMH, KEGG or MetaCyc, so a group may be only a fragment of its pathway.

1. A6PAG
   ATP + D-Galactose -> ADP + D-Galactose 6-phosphate + H+  (cytosol)
   Genes: k141_103_31

2. CD6P
   CTP + D-Fructose 6-phosphate -> CDP + D-Fructose 1,6-bisphosphate + H+  (cytosol)
   Genes: k141_0_47

3. D Fructose 1 phosphate D glyceraldehyde 3 phosphate lyase (FBA2), EC 4.1.2.13
   D-Fructose 1-phosphate <-> Dihydroxyacetone phosphate + D-Glyceraldehyde  (cytosol)
   Genes: k141_20_285 or k141_54_127 or k141_59_157

4. ID6P
   D-Fructose 6-phosphate + ITP -> D-Fructose 1,6-bisphosphate + H+ + IDP  (cytosol)
   Genes: k141_0_47

5. Mannose 1 phosphate guanylyltransferase (MAN1PT), EC 2.7.7.13
   GTP + H+ + D-Mannose 1-phosphate -> GDP-D-mannose + Diphosphate  (cytosol)
   Genes: k141_26_103 or k141_51_9 or k141_59_200 or k141_59_210

6. L-rhamnose transport via proton symport (RMNt)
   H+ [extracellular space] + L-Rhamnose [extracellular space] -> H+ [cytosol] + L-Rhamnose [cytosol]
   Genes: k141_42_196

7. D sorbitol dehydrogenase  D fructose producing (SBTD_D2), EC 1.1.1.14, 1.1.1.15
   NAD+ + D-Sorbitol -> D-Fructose + H+ + NADH  (cytosol)
   Genes: k141_100_69 or k141_20_324 or k141_42_195 or k141_42_197

8. UTP:D-fructose-6-phosphate 1-phosphotransferase EC:2.7.1.11 (r0191)
   D-Fructose 6-phosphate + UTP -> D-Fructose 1,6-bisphosphate + H+ + UDP  (cytosol)
   Genes: k141_0_47

Genes: k141_103_31, k141_0_47, k141_20_285, k141_54_127, k141_59_157, k141_26_103, k141_51_9, k141_59_200, k141_59_210, k141_42_196, k141_100_69, k141_20_324, k141_42_195, k141_42_197